# Cardiolipin Biosynthesis CL(i-14:0/i-12:0/i-21:0/i-22:0) (SMP0061932, PW062884)

Organism: Homo sapiens
Category: Disease

## Summary
Cardiolipin (CL) is an important component of the inner mitochondrial membrane where it constitutes about 20% of the total lipid composition. It is essential for the optimal function of numerous enzymes that are involved in mitochondrial energy metabolism. (Wikipedia) Cardiolipin biosynthesis occurs mainly in the mitochondria, but there also exists an alternative synthesis route for CDP-diacylglycerol that takes place in the endoplasmic reticulum. This second route may supplement this pathway. All membrane-localized enzymes are coloured dark green in the image. First, dihydroxyacetone phosphate (or glycerone phosphate) from glycolysis is used by the cytosolic enzyme glycerol-3-phosphate dehydrogenase [NAD(+)] to synthesize sn-glycerol 3-phosphate. Second, the mitochondrial outer membrane enzyme glycerol-3-phosphate acyltransferase esterifies an acyl-group to the sn-1 position of sn-glycerol 3-phosphate to form 1-acyl-sn-glycerol 3-phosphate (lysophosphatidic acid or LPA). Third, the enzyme 1-acyl-sn-glycerol-3-phosphate acyltransferase converts LPA into phosphatidic acid (PA or 1,2-diacyl-sn-glycerol 3-phosphate) by esterifying an acyl-group to the sn-2 position of the glycerol backbone. PA is then transferred to the inner mitochondrial membrane to continue cardiolipin synthesis. Fourth, magnesium-dependent phosphatidate cytidylyltransferase catalyzes the conversion of PA into CDP-diacylglycerol. Fifth, CDP-diacylglycerol--glycerol-3-phosphate 3-phosphatidyltransferase synthesizes phosphatidylglycerophosphate (PGP). Sixth, phosphatidylglycerophosphatase and protein-tyrosine phosphatase dephosphorylates PGP to form phosphatidylglycerol (PG). Last, cardiolipin synthase catalyzes the synthesis of cardiolipin by transferring a phosphatidyl group from a second CDP-diacylglycerol to PG. It requires a divalent metal cation cofactor. Newly synthesized cardiolipins undergo remodeling, a process carried out by the enzyme tafazzin. A mutated tafazzin gene disrupts this post-synthetic remodeling and causes Barth syndrome (BTHS), an X-linked human disease (PMID: 16973164). BTHS patients seem to lack acyl specificity and consequently, many potential cardiolipin species can exist (PMID: 16226238).

## Proteins
Phosphatidate cytidylyltransferase 2 (CDS2, O95674); Cardiolipin synthase (CRLS1, Q9UJA2); CDP-diacylglycerol--glycerol-3-phosphate 3-phosphatidyltransferase, mitochondrial (PGS1, Q32NB8); Glycerol-3-phosphate acyltransferase 1, mitochondrial (GPAM, Q9HCL2); Glycerol-3-phosphate dehydrogenase [NAD(+)], cytoplasmic (GPD1, P21695); Phosphatidylglycerophosphatase and protein-tyrosine phosphatase 1 (PTPMT1, Q8WUK0); 1-acyl-sn-glycerol-3-phosphate acyltransferase epsilon (AGPAT5, Q9NUQ2)

## Metabolites
CDP-DG(i-14:0/i-12:0); CDP-DG(i-21:0/i-22:0); CL(i-14:0/i-12:0/i-21:0/i-22:0); Coenzyme A; Cytidine monophosphate; Cytidine triphosphate; Dihydroxyacetone phosphate; Glycerol 3-phosphate; Hydrogen Ion; Isododecanoyl-CoA; Isotetradecanoyl-CoA; LPA(i-14:0/0:0); NAD; NADH; PA(i-14:0/i-12:0); PG(i-14:0/i-12:0); PGP(i-14:0/i-12:0); Phosphate; Pyrophosphate; Water

## Reactions
1. NADH + Dihydroxyacetone phosphate + Hydrogen Ion => NAD + Glycerol 3-phosphate; catalyst: Glycerol-3-phosphate dehydrogenase [NAD(+)], cytoplasmic (GPD1)
2. Isotetradecanoyl-CoA + Glycerol 3-phosphate => Coenzyme A + LPA(i-14:0/0:0); catalyst: Glycerol-3-phosphate acyltransferase 1, mitochondrial (GPAM)
3. LPA(i-14:0/0:0) + Isododecanoyl-CoA => Coenzyme A + PA(i-14:0/i-12:0); catalyst: 1-acyl-sn-glycerol-3-phosphate acyltransferase epsilon (AGPAT5)
4. PA(i-14:0/i-12:0) + Cytidine triphosphate => CDP-DG(i-14:0/i-12:0) + Pyrophosphate; catalyst: Phosphatidate cytidylyltransferase 2 (CDS2); EC 2.7.7.41
5. CDP-DG(i-14:0/i-12:0) + Glycerol 3-phosphate => Cytidine monophosphate + PGP(i-14:0/i-12:0); catalyst: CDP-diacylglycerol--glycerol-3-phosphate 3-phosphatidyltransferase, mitochondrial (PGS1); EC 2.7.8.5
6. Water + PGP(i-14:0/i-12:0) => PG(i-14:0/i-12:0) + Phosphate; catalyst: Phosphatidylglycerophosphatase and protein-tyrosine phosphatase 1 (PTPMT1)
7. PG(i-14:0/i-12:0) + CDP-DG(i-21:0/i-22:0) => Cytidine monophosphate + CL(i-14:0/i-12:0/i-21:0/i-22:0); catalyst: Cardiolipin synthase (CRLS1)

## Linked pathways
Glycolysis via Dihydroxyacetone phosphate

## References
PMID 16678169, PMID 21173190, PMID 22409430, PMID 18238778, PMID 16460752, PMID 24549054, PMID 7772607, PMID 14702039, PMID 17974005